Polyketide sugar unit biosynthesis in Thiocystis violascens (strain ATCC 17096 / DSM 198 / 6111)
Subsystem of Path2Models BMID000000142842, a genome-scale metabolic model of Thiocystis violascens (strain ATCC 17096 / DSM 198 / 6111). It holds 4 reactions and 5 genes.
The model assigns no subsystems; reactions are grouped by the KEGG pathway of their KEGG reaction, so a group may be only a fragment of its pathway. Arrows are two-way because the pipeline did not curate directions.

1. dTDP-6-deoxy-L-talose:NADP+ 4-oxidoreductase (MNXR19172_i), EC 1.1.1.133, 1.1.1.134
   H(+) + dTDP-4-dehydro-6-deoxy-L-mannose(2-) + NADPH ⇌ NADP(+) + dTDP-6-deoxy-beta-L-mannose  (intracellular)
   Genes: Thivi_3707
   KEGG R02776, R02777

2. dTDP-4-dehydro-6-deoxy-D-glucose 3,5-epimerase (MNXR20325_i), EC 5.1.3.13
   dTDP-4-dehydro-6-deoxy-L-mannose(2-) ⇌ dTDP-4-dehydro-6-deoxy-alpha-D-glucose  (intracellular)
   Genes: Thivi_0885 or Thivi_3706
   KEGG R06514

3. dTDPglucose 4,6-hydro-lyase (MNXR5009_i), EC 4.2.1.46
   H2O + dTDP-4-dehydro-6-deoxy-alpha-D-glucose ⇌ dTDP-alpha-D-glucose  (intracellular)
   Genes: Thivi_3704
   KEGG R06513

4. dTTP:alpha-D-glucose-1-phosphate thymidylyltransferase (MNXR31449_i), EC 2.7.7.24, 2.7.7.33
   H(+) + diphosphate(3-) + dTDP-alpha-D-glucose ⇌ H(+) + dTTP(3-) + alpha-D-glucose 1-phosphate(2-)  (intracellular)
   Genes: Thivi_3705
   KEGG R02328

Genes: Thivi_3707, Thivi_0885, Thivi_3706, Thivi_3704, Thivi_3705